KBase model GCF_000008865.1: Terpenoid backbone biosynthesis
Organism: Escherichia coli O157:H7 str. Sakai
13 reactions and 9 genes.
The model file names no subsystems; reactions are grouped by the subsystem or pathway that their identifiers have in BiGG, VMH, KEGG or MetaCyc, so a group may be only a fragment of its pathway.

- NADPH + H+ + 1-Hydroxy-2-methyl-2-butenyl 4-diphosphate => H2O + NADP + DMAPP in the cytosol. dimethyallyl diphosphate:NADP+ oxidoreductase (EC 1.17.1.2), encoded by ispH [ECs0032]. KEGG R07219.
- Isopentenyldiphosphate <=> DMAPP in the cytosol. Isopentenyl-diphosphate delta3-delta2-isomerase (EC 5.3.3.2), encoded by idi [ECs3761]. KEGG R01123.
- Isopentenyldiphosphate + DMAPP => PPi + H+ + Geranyldiphosphate in the cytosol. Dimethylallyl-diphosphate:isopentenyl-diphosphate (EC 2.5.1.1), encoded by ispA [ECs0475] and ispB [ECs4066]. KEGG R01658.
- Isopentenyldiphosphate + Geranyldiphosphate => PPi + H+ + Farnesyldiphosphate in the cytosol. Geranyl-diphosphate:isopentenyl-diphosphate geranyltrans-transferase (EC 2.5.1.10), encoded by ispA [ECs0475] and ispB [ECs4066]. KEGG R02003.
- Isopentenyldiphosphate + Farnesyldiphosphate => PPi + H+ + Geranylgeranyl diphosphate in the cytosol. trans,trans-Farnesyl-diphosphate:isopentenyl-diphosphate farnesyltranstransferase (EC 2.5.1.29), encoded by ispB [ECs4066]. KEGG R02061.
- 8 Isopentenyldiphosphate + Farnesyldiphosphate <=> 8 PPi + 8 H+ + Bactoprenyl diphosphate in the cytosol. Undecaprenyl diphosphate synthase (EC 2.5.1.31), encoded by ispU [ECs0176].
- NADP + 2-C-methyl-D-erythritol4-phosphate <=> NADPH + H+ + 1-deoxy-D-xylulose5-phosphate in the cytosol. 1-Deoxy-D-xylulose-5-phosphate isomeroreductase (EC 1.1.1.267), encoded by dxr [ECs0175]. KEGG R05688.
- NADH + H+ + 1-Hydroxy-2-methyl-2-butenyl 4-diphosphate => H2O + NAD + DMAPP in the cytosol. 1-hydroxy-2-methyl-2-(E)-butenyl 4-diphosphate reductase (dmpp) (EC 1.17.1.2), encoded by ispH [ECs0032]. KEGG R08210.
- NADH + H+ + 1-Hydroxy-2-methyl-2-butenyl 4-diphosphate => H2O + NAD + Isopentenyldiphosphate in the cytosol. isopentenyl-diphosphate:NAD+ oxidoreductase (EC 1.17.1.2), encoded by ispH [ECs0032]. KEGG R08209.
- CTP + 2-C-methyl-D-erythritol4-phosphate <=> PPi + 4--cytidine5-diphospho-2-C-methyl-D-erythritol in the cytosol. CTP: 2-C-Methyl-D-erythritol 4-phosphate cytidylyltransferase (EC 2.7.7.60), encoded by ispD [ECs3601]. KEGG R05633.
- ATP + 4--cytidine5-diphospho-2-C-methyl-D-erythritol <=> ADP + H+ + 2-phospho-4--cytidine5-diphospho-2-C-methyl-D-erythritol in the cytosol. ATP:4-(Cytidine 5'-diphospho)-2-C-methyl-D-erythritol 2-phosphotransferase (EC 2.7.1.148), encoded by ispE [ECs1713]. KEGG R05634.
- 2-phospho-4--cytidine5-diphospho-2-C-methyl-D-erythritol <=> CMP + 2-C-methyl-D-erythritol2-4-cyclodiphosphate in the cytosol. 2-Phospho-4-(cytidine 5'-diphospho)-2-C-methyl-D-erythritol CMP-lyase (cyclizing) (EC 4.6.1.12), encoded by ispF [ECs3600]. KEGG R05637.
- NADPH + H+ + 1-Hydroxy-2-methyl-2-butenyl 4-diphosphate => H2O + NADP + Isopentenyldiphosphate in the cytosol. isopentenyl-diphosphate:NAD(P)+ oxidoreductase (EC 1.17.1.2), encoded by ispH [ECs0032]. KEGG R05884.

Genes: ispH, ispB, dxr, idi, ispF, ispE, ispD, ispA, ispU